# Glycerophospholipid metabolism - Bacillus sp. Pc3
KEGG pathway bacp00564
Organism: Bacillus sp. Pc3 (Prokaryotes > Bacteria > Bacilli > Bacillus)
Projected from a reference pathway through KEGG orthologs, so not all of it need apply to this organism.
Only part of this genome's gene assignments is listed here.
Class: Metabolism > Lipid metabolism

Phosphatidylethanolamine (PE) biosynthesis, PA => PS => PE (module M00093, complete in this genome)
1) Phosphatidate => CDP-diacylglycerol. CTP + Phosphatidate <=> Diphosphate + CDP-diacylglycerol (R01799, EC 2.7.7.41). Catalysed by phosphatidate cytidylyltransferase: SB24_01515.
2) CDP-diacylglycerol => Phosphatidylserine. CDP-diacylglycerol + L-Serine <=> CMP + Phosphatidylserine (R01800, EC 2.7.8.8). Catalysed by CDP-diacylglycerol---serine O-phosphatidyltransferase: SB24_08455.
3) Phosphatidylserine => Phosphatidylethanolamine. Phosphatidylserine <=> Phosphatidylethanolamine + CO2 (R02055, EC 4.1.1.65). Catalysed by phosphatidylserine decarboxylase: SB24_08445.

Further reactions
  1,2-Diacyl-sn-glycerol => Phosphatidate. ATP + 1,2-Diacyl-sn-glycerol <=> ADP + Phosphatidate (R02240, EC 2.7.1.107). Catalysed by diacylglycerol kinase (ATP): SB24_06300.
  sn-Glycero-3-phosphocholine => sn-Glycerol 3-phosphate + Choline. sn-Glycero-3-phosphocholine + H2O <=> Choline + sn-Glycerol 3-phosphate (R01030, EC 3.1.4.46). Catalysed by glycerophosphoryl diester phosphodiesterase: SB24_04955.
  sn-Glycerol 3-phosphate <=> Glycerone phosphate. sn-Glycerol 3-phosphate + NAD+ <=> Glycerone phosphate + NADH + H+ (R00842, EC 1.1.1.94). Catalysed by glycerol-3-phosphate dehydrogenase (NAD(P)+): gpsA (SB24_18220).
  Glycerone phosphate => sn-Glycerol 1-phosphate. sn-Glycerol 1-phosphate + NAD+ <=> Glycerone phosphate + NADH + H+ (R05679, EC 1.1.1.261). Catalysed by glycerol-1-phosphate dehydrogenase [NAD(P)+]: SB24_15760.
  sn-Glycerol 1-phosphate => Heptaprenylglyceryl phosphate. sn-Glycerol 1-phosphate + all-trans-Heptaprenyl diphosphate <=> Heptaprenylglyceryl phosphate + Diphosphate (R12699, EC 2.5.1.-). Catalysed by heptaprenylglyceryl phosphate synthase: SB24_06360.
  Heptaprenylglycerol => Diacetylheptaprenylglycerol. Heptaprenylglycerol + 2 Acetyl-CoA <=> Diacetylheptaprenylglycerol + 2 CoA (R12701, EC 2.3.1.-). Catalysed by heptaprenylglycerol acetyltransferase: SB24_12650.
  Glycerone phosphate => sn-Glycerol 1-phosphate. sn-Glycerol 1-phosphate + NADP+ <=> Glycerone phosphate + NADPH + H+ (R05680, EC 1.1.1.261). Catalysed by glycerol-1-phosphate dehydrogenase [NAD(P)+]: SB24_15760.
  sn-Glycerol 3-phosphate <=> Glycerone phosphate. sn-Glycerol 3-phosphate + NADP+ <=> Glycerone phosphate + NADPH + H+ (R00844, EC 1.1.1.94). Catalysed by glycerol-3-phosphate dehydrogenase (NAD(P)+): gpsA.
  sn-Glycerol 3-phosphate <=> Glycerone phosphate. sn-Glycerol 3-phosphate + FAD <=> Glycerone phosphate + FADH2 (R00848, EC 1.1.5.3). Catalysed by glycerol-3-phosphate dehydrogenase: SB24_05100.
  sn-Glycerol 3-phosphate => CDP-glycerol. CTP + sn-Glycerol 3-phosphate <=> Diphosphate + CDP-glycerol (R00856, EC 2.7.7.39). Catalysed by glycerol-3-phosphate cytidylyltransferase: SB24_12260.
  sn-Glycerol 3-phosphate => 1-Acyl-sn-glycerol 3-phosphate. Acyl phosphate + sn-Glycerol 3-phosphate <=> 1-Acyl-sn-glycerol 3-phosphate + Orthophosphate (R12241, EC 2.3.1.275). Catalysed by acyl phosphate:glycerol-3-phosphate acyltransferase: SB24_00745.
  sn-Glycero-3-phosphoethanolamine => Ethanolamine + sn-Glycerol 3-phosphate. sn-Glycero-3-phosphoethanolamine + H2O <=> Ethanolamine + sn-Glycerol 3-phosphate (R01470, EC 3.1.4.46). Catalysed by glycerophosphoryl diester phosphodiesterase: SB24_04955.
  CDP-diacylglycerol => Phosphatidylglycerophosphate. CDP-diacylglycerol + sn-Glycerol 3-phosphate <=> CMP + Phosphatidylglycerophosphate (R01801, EC 2.7.8.5). Catalysed by CDP-diacylglycerol---glycerol-3-phosphate 3-phosphatidyltransferase: SB24_01325.
  Phosphatidylglycerophosphate => Phosphatidylglycerol. Phosphatidylglycerophosphate + H2O <=> Phosphatidylglycerol + Orthophosphate (R02029, EC 3.1.3.27). Catalysed by phosphatidylglycerophosphatase: SB24_16745.
  Phosphatidylglycerol => Cardiolipin. 2 Phosphatidylglycerol <=> Cardiolipin + Glycerol (R07390, EC 2.7.8.-). Catalysed by cardiolipin synthase A/B: SB24_11530, SB24_11820.

Other genes on the map
  SB24_14970: lysophospholipase [K01048; EC 3.1.1.5]

Modules complete in this genome
  Phosphatidylethanolamine (PE) biosynthesis, PA => PS => PE (M00093)
